1520815.0 (lanl/friendlyNets): Citrate cycle (TCA cycle)
Organism: Ruminococcaceae bacterium D5
5 reactions and 13 genes.
The model file names no subsystems; reactions are grouped by the subsystem or pathway that their identifiers have in BiGG, VMH, KEGG or MetaCyc, so a group may be only a fragment of its pathway.

1. Pyruvate:carbon-dioxide ligase (ADP-forming), EC 6.4.1.1
   ATP + Pyruvate + H2CO3 => Oxaloacetate + ADP + Phosphate + H+  (cytosol)
   Genes: SFJ13708.1

2. (S)-malate:NAD+ oxidoreductase, EC 1.1.1.299, 1.1.1.37
   L-Malate + NAD <=> NADH + Oxaloacetate + H+  (cytosol)
   Genes: SFI76519.1

3. Succinate:CoA ligase (ADP-forming), EC 6.2.1.5
   ATP + CoA + Succinate => Succinyl-CoA + ADP + Phosphate  (cytosol)
   Genes: SFI88610.1 and SFI88655.1

4. (S)-malate hydro-lyase (fumarate-forming), EC 4.2.1.2
   L-Malate <=> H2O + Fumarate  (cytosol)
   Genes: SFJ22080.1 or SFJ22038.1

5. 2-oxoglutarate:ferredoxin oxidoreductase (decarboxylating), EC 1.2.7.3
   CoA + 2-Oxoglutarate + 2 Oxidizedferredoxin => CO2 + H+ + Succinyl-CoA + 2 Reducedferredoxin  (cytosol)
   Genes: SFI67015.1 or SFI88736.1 or SFI66950.1 or SFI88698.1 or SFI67051.1 or SFI88779.1 or SFI66982.1

Genes: SFJ13708.1, SFI76519.1, SFI88610.1, SFI88655.1, SFJ22080.1, SFJ22038.1, SFI67015.1, SFI88736.1, SFI66950.1, SFI88698.1, SFI67051.1, SFI88779.1, SFI66982.1